One subsystem of EMBL GEMs Clostridium botulinum A str Hall, a genome-scale metabolic model of Clostridium botulinum A str Hall: 118 reactions and 45 genes.
The model file names no subsystems; reactions are grouped by the subsystem or pathway that their identifiers have in BiGG, VMH, KEGG or MetaCyc, so a group may be only a fragment of its pathway.

reaction | equation | compartment | EC | gene rule | PMID
3-oxoacyl-[acyl-carrier-protein] reductase (n-C4:0) | Acetoacetyl-ACP + H+ + NADPH <-> (3R)-3-Hydroxyacyl-[acyl-carrier protein] + NADP+ | cytosol | 1.1.1.100 | YP_001386459.1 or YP_001387545.1 or YP_001389319.1 | -
3-hydroxyacyl-[acyl-carrier-protein] dehydratase (n-C4:0) | (3R)-3-Hydroxyacyl-[acyl-carrier protein] -> But-2-enoyl-[acyl-carrier protein] + H2O | cytosol | 4.2.1.58 | YP_001389316.1 | -
Enoyl-[acyl-carrier-protein] reductase (NADH) (n-C4:0) | But-2-enoyl-[acyl-carrier protein] + H+ + NADH -> Butyryl-ACP (n-C4:0ACP) + NAD+ | cytosol | 2.3.1.- | YP_001389321.1 | -
3-oxoacyl-[acyl-carrier-protein] synthase (n-C6:0) | Butyryl-ACP (n-C4:0ACP) + H+ + Malonyl-[acyl-carrier protein] -> 3-Oxohexanoyl-[acyl-carrier protein] + Acyl carrier protein + CO2 | cytosol | 2.3.1.86 | YP_001386652.1 or YP_001388297.1 or YP_001389318.1 | -
3-oxoacyl-[acyl-carrier-protein] reductase (n-C6:0) | 3-Oxohexanoyl-[acyl-carrier protein] + H+ + NADPH <-> (R)-3-Hydroxyhexanoyl-[acyl-carrier protein] + NADP+ | cytosol | 2.3.1.86 | YP_001386459.1 or YP_001387545.1 or YP_001389319.1 | -
3-hydroxyacyl-[acyl-carrier-protein] dehydratase (n-C6:0) | (R)-3-Hydroxyhexanoyl-[acyl-carrier protein] -> H2O + Trans-Hex-2-enoyl-[acyl-carrier protein] | cytosol | 4.2.1.59 | YP_001389316.1 | -
Enoyl-[acyl-carrier-protein] reductase (NADH) (n-C6:0) | H+ + NADH + Trans-Hex-2-enoyl-[acyl-carrier protein] -> Hexanoyl-ACP (n-C6:0ACP) + NAD+ | cytosol | 2.3.1.- | YP_001389321.1 | -
3-oxoacyl-[acyl-carrier-protein] synthase (n-C8:0) | H+ + Hexanoyl-ACP (n-C6:0ACP) + Malonyl-[acyl-carrier protein] -> 3-Oxooctanoyl-[acyl-carrier protein] + Acyl carrier protein + CO2 | cytosol | 2.3.1.86 | YP_001386652.1 or YP_001388297.1 or YP_001389318.1 | -
3-oxoacyl-[acyl-carrier-protein] reductase (n-C8:0) | 3-Oxooctanoyl-[acyl-carrier protein] + H+ + NADPH <-> (R)-3-Hydroxyoctanoyl-[acyl-carrier protein] + NADP+ | cytosol | 2.3.1.86 | YP_001386459.1 or YP_001387545.1 or YP_001389319.1 | -
3-hydroxyacyl-[acyl-carrier-protein] dehydratase (n-C8:0) | (R)-3-Hydroxyoctanoyl-[acyl-carrier protein] -> H2O + Trans-Oct-2-enoyl-[acyl-carrier protein] | cytosol | 4.2.1.59 | YP_001389316.1 | -
Enoyl-[acyl-carrier-protein] reductase (NADH) (n-C8:0) | H+ + NADH + Trans-Oct-2-enoyl-[acyl-carrier protein] -> NAD+ + Octanoyl-ACP (n-C8:0ACP) | cytosol | 2.3.1.- | YP_001389321.1 | -
3-oxoacyl-[acyl-carrier-protein] synthase (n-C10:0) | H+ + Malonyl-[acyl-carrier protein] + Octanoyl-ACP (n-C8:0ACP) -> 3-Oxodecanoyl-[acyl-carrier protein] + Acyl carrier protein + CO2 | cytosol | 2.3.1.86 | YP_001386652.1 or YP_001388297.1 or YP_001389318.1 | -
3-oxoacyl-[acyl-carrier-protein] reductase (n-C10:0) | 3-Oxodecanoyl-[acyl-carrier protein] + H+ + NADPH <-> (R)-3-Hydroxydecanoyl-[acyl-carrier protein] + NADP+ | cytosol | 2.3.1.86 | YP_001386459.1 or YP_001387545.1 or YP_001389319.1 | -
3-hydroxyacyl-[acyl-carrier-protein] dehydratase (n-C10:0) | (R)-3-Hydroxydecanoyl-[acyl-carrier protein] -> H2O + Trans-Dec-2-enoyl-[acyl-carrier protein] | cytosol | 4.2.1.59 | YP_001389316.1 | -
Enoyl-[acyl-carrier-protein] reductase (NADH) (n-C10:0) | H+ + NADH + Trans-Dec-2-enoyl-[acyl-carrier protein] -> Decanoyl-ACP (n-C10:0ACP) + NAD+ | cytosol | 2.3.1.- | YP_001389321.1 | -
3-oxoacyl-[acyl-carrier-protein] synthase (n-C12:0) | Decanoyl-ACP (n-C10:0ACP) + H+ + Malonyl-[acyl-carrier protein] -> 3-Oxododecanoyl-[acyl-carrier protein] + Acyl carrier protein + CO2 | cytosol | 2.3.1.86 | YP_001386652.1 or YP_001388297.1 or YP_001389318.1 | -
3-oxoacyl-[acyl-carrier-protein] reductase (n-C12:0) | 3-Oxododecanoyl-[acyl-carrier protein] + H+ + NADPH <-> (R)-3-Hydroxydodecanoyl-[acyl-carrier protein] + NADP+ | cytosol | 2.3.1.86 | YP_001386459.1 or YP_001387545.1 or YP_001389319.1 | -
3-hydroxyacyl-[acyl-carrier-protein] dehydratase (n-C12:0) | (R)-3-Hydroxydodecanoyl-[acyl-carrier protein] -> H2O + Trans-Dodec-2-enoyl-[acyl-carrier protein] | cytosol | 4.2.1.59 | YP_001389316.1 | -
Enoyl-[acyl-carrier-protein] reductase (NADH) (n-C12:0) | H+ + NADH + Trans-Dodec-2-enoyl-[acyl-carrier protein] -> Dodecanoyl-ACP (n-C12:0ACP) + NAD+ | cytosol | 2.3.1.- | YP_001389321.1 | -
3-oxoacyl-[acyl-carrier-protein] synthase (n-C14:0) | Dodecanoyl-ACP (n-C12:0ACP) + H+ + Malonyl-[acyl-carrier protein] -> 3-Oxotetradecanoyl-[acyl-carrier protein] + Acyl carrier protein + CO2 | cytosol | 2.3.1.86 | YP_001386652.1 or YP_001388297.1 or YP_001389318.1 | -
3-oxoacyl-[acyl-carrier-protein] reductase (n-C14:0) | 3-Oxotetradecanoyl-[acyl-carrier protein] + H+ + NADPH <-> (R)-3-Hydroxytetradecanoyl-[acyl-carrier protein] + NADP+ | cytosol | 2.3.1.86 | YP_001386459.1 or YP_001387545.1 or YP_001389319.1 | -
3-hydroxyacyl-[acyl-carrier-protein] dehydratase (n-C14:0) | (R)-3-Hydroxytetradecanoyl-[acyl-carrier protein] -> H2O + Trans-Tetradec-2-enoyl-[acyl-carrier protein] | cytosol | 4.2.1.59 | YP_001389316.1 | -
Enoyl-[acyl-carrier-protein] reductase (NADH) (n-C14:0) | H+ + NADH + Trans-Tetradec-2-enoyl-[acyl-carrier protein] -> Myristoyl-ACP (n-C14:0ACP) + NAD+ | cytosol | 2.3.1.- | YP_001389321.1 | -
3-oxoacyl-[acyl-carrier-protein] synthase (n-C16:0) | H+ + Malonyl-[acyl-carrier protein] + Myristoyl-ACP (n-C14:0ACP) -> 3-Oxohexadecanoyl-[acyl-carrier protein] + Acyl carrier protein + CO2 | cytosol | 2.3.1.86 | YP_001386652.1 or YP_001388297.1 or YP_001389318.1 | -
3-oxoacyl-[acyl-carrier-protein] reductase (n-C16:0) | 3-Oxohexadecanoyl-[acyl-carrier protein] + H+ + NADPH <-> R-3-hydroxypalmitoyl-[acyl-carrier protein] + NADP+ | cytosol | 2.3.1.86 | YP_001386459.1 or YP_001387545.1 or YP_001389319.1 | -
3-hydroxyacyl-[acyl-carrier-protein] dehydratase (n-C16:0) | R-3-hydroxypalmitoyl-[acyl-carrier protein] -> H2O + Trans-Hexadec-2-enoyl-[acyl-carrier protein] | cytosol | 4.2.1.59 | YP_001389316.1 | -
Enoyl-[acyl-carrier-protein] reductase (NADH) (n-C16:0) | H+ + NADH + Trans-Hexadec-2-enoyl-[acyl-carrier protein] -> NAD+ + Palmitoyl-ACP (n-C16:0ACP) | cytosol | 1.3.1.9 | YP_001389321.1 | -
3-oxoacyl-[acyl-carrier-protein] synthase (n-C18:0) | H+ + Malonyl-[acyl-carrier protein] + Palmitoyl-ACP (n-C16:0ACP) -> 3-Oxooctadecanoyl-[acyl-carrier protein] + Acyl carrier protein + CO2 | cytosol | 2.3.1.41 | YP_001386652.1 or YP_001388297.1 or YP_001389318.1 | -
3-oxoacyl-[acyl-carrier-protein] reductase (n-C18:0) | 3-Oxooctadecanoyl-[acyl-carrier protein] + H+ + NADPH <-> (R)-3-Hydroxyoctadecanoyl-[acyl-carrier protein] + NADP+ | cytosol | 1.1.1.100 | YP_001386459.1 or YP_001387545.1 or YP_001389319.1 | -
3-hydroxyacyl-[acyl-carrier-protein] dehydratase (n-C18:0) | (R)-3-Hydroxyoctadecanoyl-[acyl-carrier protein] -> H2O + Trans-octadec-2-enoyl-[acyl-carrier protein] | cytosol | 4.2.1.61 | YP_001389316.1 | -
Enoyl-[acyl-carrier-protein] reductase (NADH) (n-C18:0) | H+ + NADH + Trans-octadec-2-enoyl-[acyl-carrier protein] -> NAD+ + Octadecanoyl-ACP (n-C18:0ACP) | cytosol | 1.3.1.9 | YP_001389321.1 | -
Acyl-[acyl-carrier-protein] synthetase (n-C14:0) | Acyl carrier protein + ATP + Tetradecanoate (n-C14:0) -> AMP + Myristoyl-ACP (n-C14:0ACP) + Diphosphate | cytosol | 6.2.1.20 | YP_001388296.1 | -
Acyl-[acyl-carrier-protein] synthetase  (n-C16:0) | Acyl carrier protein + ATP + Hexadecanoate (n-C16:0) -> AMP + Palmitoyl-ACP (n-C16:0ACP) + Diphosphate | cytosol | 6.2.1.20 | YP_001388296.1 | -
Acyl-[acyl-carrier-protein] synthetase  (n-C16:1) | Acyl carrier protein + ATP + Hexadecenoate (n-C16:1) -> AMP + Cis-hexadec-9-enoyl-[acyl-carrier protein] (n-C16:1) + Diphosphate | cytosol | - | YP_001388296.1 | -
3-oxoacyl-[acyl-carrier-protein] synthase (n-C18:1) | H+ + Cis-hexadec-9-enoyl-[acyl-carrier protein] (n-C16:1) + Malonyl-[acyl-carrier protein] -> 3-oxo-cis-vacc-11-enoyl-[acyl-carrier protein] + Acyl carrier protein + CO2 | cytosol | 2.3.1.179 | YP_001386652.1 or YP_001388297.1 or YP_001389318.1 | -
3-oxoacyl-[acyl-carrier-protein] reductase (n-C18:1) | 3-oxo-cis-vacc-11-enoyl-[acyl-carrier protein] + H+ + NADPH -> (R)-3-hydroxy-cis-vacc-11-enoyl-[acyl-carrier protein] + NADP+ | cytosol | 1.1.1.100 | YP_001386459.1 or YP_001387545.1 or YP_001389319.1 | -
3-hydroxyacyl-[acyl-carrier-protein] dehydratase (n-C18:1) | (R)-3-hydroxy-cis-vacc-11-enoyl-[acyl-carrier protein] -> H2O + Trans-3-cis-11-vacceoyl-[acyl-carrier protein] | cytosol | 4.2.1.61 | YP_001389316.1 | -
Enoyl-[acyl-carrier-protein] reductase (NADH) (n-C18:1) | H+ + NADH + Trans-3-cis-11-vacceoyl-[acyl-carrier protein] -> NAD+ + Cis-octadec-11-enoyl-[acyl-carrier protein] (n-C18:1) | cytosol | 1.3.1.9 | YP_001389321.1 | -
Acyl-[acyl-carrier-protein] synthetase  (n-C18:1) | Acyl carrier protein + ATP + Octadecenoate (n-C18:1) -> AMP + Cis-octadec-11-enoyl-[acyl-carrier protein] (n-C18:1) + Diphosphate | cytosol | - | YP_001388296.1 | -
Acyl-[acyl-carrier-protein] synthetase  (n-C18:0) | Acyl carrier protein + ATP + Octadecanoate (n-C18:0) -> AMP + Octadecanoyl-ACP (n-C18:0ACP) + Diphosphate | cytosol | 6.2.1.20 | YP_001388296.1 | -
Acyl-[acyl-carrier-protein] synthetase  (n-C12:0) | Acyl carrier protein + ATP + Dodecanoate (n-C12:0) -> AMP + Dodecanoyl-ACP (n-C12:0ACP) + Diphosphate | cytosol | 6.2.1. | YP_001388296.1 | -
Acyl-[acyl-carrier-protein] synthetase  (n-C10:0) | Acyl carrier protein + ATP + Decanoate (n-C10:0) -> AMP + Decanoyl-ACP (n-C10:0ACP) + Diphosphate | cytosol | 6.2.1.20 | YP_001388296.1 | -
Acyl-[acyl-carrier-protein] synthetase  (n-C8:0) | Acyl carrier protein + ATP + Octanoate (n-C8:0) -> AMP + Octanoyl-ACP (n-C8:0ACP) + Diphosphate | cytosol | 6.2.1. | YP_001388296.1 | -
Trans-2-decenoyl-ACP isomerase | Trans-Dec-2-enoyl-[acyl-carrier protein] <-> Cis-dec-3-enoyl-[acyl-carrier protein] (n-C10:1) | cytosol | - | - | -
3-oxoacyl-[acyl-carrier-protein] synthase (n-C12:1) | Cis-dec-3-enoyl-[acyl-carrier protein] (n-C10:1) + H+ + Malonyl-[acyl-carrier protein] -> 3-oxo-cis-dodec-5-enoyl-[acyl-carrier protein] + Acyl carrier protein + CO2 | cytosol | 2.3.1.41 | YP_001386652.1 or YP_001388297.1 or YP_001389318.1 | -
3-oxoacyl-[acyl-carrier-protein] reductase (n-C12:1) | 3-oxo-cis-dodec-5-enoyl-[acyl-carrier protein] + H+ + NADPH -> (R)-3-hydroxy-cis-dodec-5-enoyl-[acyl-carrier protein] + NADP+ | cytosol | 1.1.1.100 | YP_001386459.1 or YP_001387545.1 or YP_001389319.1 | -
3-hydroxyacyl-[acyl-carrier-protein] dehydratase (n-C12:1) | (R)-3-hydroxy-cis-dodec-5-enoyl-[acyl-carrier protein] -> H2O + Trans-3-cis-5-dodecenoyl-[acyl-carrier protein] | cytosol | 4.2.1.61 | YP_001389316.1 | -
Enoyl-[acyl-carrier-protein] reductase (NADH) (n-C12:1) | H+ + NADH + Trans-3-cis-5-dodecenoyl-[acyl-carrier protein] -> Cis-dodec-5-enoyl-[acyl-carrier protein] (n-C12:1) + NAD+ | cytosol | 1.3.1.9 | YP_001389321.1 | -
3-oxoacyl-[acyl-carrier-protein] synthase (n-C14:1) | Cis-dodec-5-enoyl-[acyl-carrier protein] (n-C12:1) + H+ + Malonyl-[acyl-carrier protein] -> 3-oxo-cis-myristol-7-eoyl-[acyl-carrier protein] + Acyl carrier protein + CO2 | cytosol | 2.3.1.41 | YP_001386652.1 or YP_001388297.1 or YP_001389318.1 | -
3-oxoacyl-[acyl-carrier-protein] reductase (n-C14:1) | 3-oxo-cis-myristol-7-eoyl-[acyl-carrier protein] + H+ + NADPH -> (R)-3-hydroxy-cis-myristol-7-eoyl-[acyl-carrier protein] + NADP+ | cytosol | 1.1.1.100 | YP_001386459.1 or YP_001387545.1 or YP_001389319.1 | -
3-hydroxyacyl-[acyl-carrier-protein] dehydratase (n-C14:1) | (R)-3-hydroxy-cis-myristol-7-eoyl-[acyl-carrier protein] -> H2O + Trans-3-cis-7-myristoleoyl-[acyl-carrier protein] | cytosol | 4.2.1.61 | YP_001389316.1 | -
Enoyl-[acyl-carrier-protein] reductase (NADH) (n-C14:1) | H+ + NADH + Trans-3-cis-7-myristoleoyl-[acyl-carrier protein] -> NAD+ + Cis-tetradec-7-enoyl-[acyl-carrier protein] (n-C14:1) | cytosol | 1.3.1.9 | YP_001389321.1 | -
3-oxoacyl-[acyl-carrier-protein] synthase (n-C16:1) | H+ + Malonyl-[acyl-carrier protein] + Cis-tetradec-7-enoyl-[acyl-carrier protein] (n-C14:1) -> 3-oxo-cis-palm-9-eoyl-[acyl-carrier protein] + Acyl carrier protein + CO2 | cytosol | 2.3.1.41 | YP_001386652.1 or YP_001388297.1 or YP_001389318.1 | -
3-oxoacyl-[acyl-carrier-protein] reductase (n-C16:1) | 3-oxo-cis-palm-9-eoyl-[acyl-carrier protein] + H+ + NADPH -> (R)-3-hydroxy-cis-palm-9-eoyl-[acyl-carrier protein] + NADP+ | cytosol | 1.1.1.100 | YP_001386459.1 or YP_001387545.1 or YP_001389319.1 | -
3-hydroxyacyl-[acyl-carrier-protein] dehydratase (n-C16:1) | (R)-3-hydroxy-cis-palm-9-eoyl-[acyl-carrier protein] -> H2O + Trans-3-cis-9-palmitoleoyl-[acyl-carrier protein] | cytosol | 4.2.1.61 | YP_001389316.1 | -
Enoyl-[acyl-carrier-protein] reductase (NADH) (n-C16:1) | H+ + NADH + Trans-3-cis-9-palmitoleoyl-[acyl-carrier protein] -> Cis-hexadec-9-enoyl-[acyl-carrier protein] (n-C16:1) + NAD+ | cytosol | 1.3.1.9 | YP_001389321.1 | -
D-alanine-D-alanine ligase (reversible) | 2 D-Alanine + ATP <-> ADP + D-Alanyl-D-alanine + H+ + Phosphate | cytosol | 6.3.2.4 | YP_001386411.1 | -
UDP-N-acetylmuramoyl-L-alanyl-D-glutamyl-meso-2,6-diaminopimeloyl-D-alanyl-D-alanine synthetase | D-Alanyl-D-alanine + ATP + UDP-N-acetylmuramoyl-L-alanyl-D-gamma-glutamyl-meso-2,6-diaminopimelate -> ADP + H+ + Phosphate + UDP-N-acetylmuramoyl-L-alanyl-D-glutamyl-meso-2,6-diaminopimeloyl-D-alanyl-D-alanine | cytosol | 6.3.2.10 | YP_001387359.1 | -
Phospho-N-acetylmuramoyl-pentapeptide-transferase (meso-2,6-diaminopimelate) | Undecaprenyl phosphate + UDP-N-acetylmuramoyl-L-alanyl-D-glutamyl-meso-2,6-diaminopimeloyl-D-alanyl-D-alanine -> Undecaprenyl-diphospho-N-acetylmuramoyl-L-alanyl-D-glutamyl-meso-2,6-diaminopimeloyl-D-alanyl-D-alanine + UMP | cytosol | 2.7.8.13 | YP_001387360.1 | -
UDP-N-acetylglucosamine-N-acetylmuramyl-(pentapeptide)pyrophosphoryl-undecaprenol N-acetylglucosamine transferase | UDP-N-acetyl-D-glucosamine + Undecaprenyl-diphospho-N-acetylmuramoyl-L-alanyl-D-glutamyl-meso-2,6-diaminopimeloyl-D-alanyl-D-alanine -> H+ + Undecaprenyl-diphospho-N-acetylmuramoyl-(N-acetylglucosamine)-L-ala-D-glu-meso-2,6-diaminopimeloyl-D-ala-D-ala + UDP | cytosol | 2.4.1.227 | YP_001386086.1 or YP_001388473.1 | -
PBP substrate translocator | Undecaprenyl-diphospho-N-acetylmuramoyl-(N-acetylglucosamine)-L-ala-D-glu-meso-2,6-diaminopimeloyl-D-ala-D-ala [cytosol] <-> Undecaprenyl-diphospho-N-acetylmuramoyl-(N-acetylglucosamine)-L-ala-D-glu-meso-2,6-diaminopimeloyl-D-ala-D-ala [extracellular space] | several | - | YP_001387363.1 | -
Murein polymerizing transglycosylase 2 (three linked units) | Two linked disacharide pentapeptide murein units (uncrosslinked, middle of chain) + Undecaprenyl-diphospho-N-acetylmuramoyl-(N-acetylglucosamine)-L-ala-D-glu-meso-2,6-diaminopimeloyl-D-ala-D-ala -> H+ + Three linked disacharide pentapeptide murein units (uncrosslinked, middle of chain) + Undecaprenyl diphosphate | extracellular space | - | YP_001388812.1 | -
Murein crosslinking transpeptidase 1A:(A2pm->D-ala) (periplasm) | Three linked disacharide pentapeptide murein units (uncrosslinked, middle of chain) -> 2 D-Alanine + Three disacharide linked murein units (pentapeptide crosslinked tetrapeptide (A2pm->D-ala) tetrapeptide corsslinked tetrapeptide (A2pm->D-ala)) (middle of chain) | extracellular space | - | YP_001388727.1 or YP_001388812.1 | -
Murein D,D-carboxypeptidase (murein5px4px4p) (periplasm) | H2O + Three disacharide linked murein units (pentapeptide crosslinked tetrapeptide (A2pm->D-ala) tetrapeptide corsslinked tetrapeptide (A2pm->D-ala)) (middle of chain) -> D-Alanine + Three disacharide linked murein units (tetrapeptide crosslinked tetrapeptide (A2pm->D-ala) & tetrapeptide corsslinked tetrapeptide (A2pm->D-ala)) (middle of chain) | extracellular space | 3.4.16.4 | YP_001387306.1 or YP_001387657.1 | -
Undecaprenyl-diphosphatase (periplasm) | H2O + Undecaprenyl diphosphate -> H+ + Phosphate + Undecaprenyl phosphate | extracellular space | - | YP_001386365.1 | -
Murein polymerizing transglycosylase | 2 Undecaprenyl-diphospho-N-acetylmuramoyl-(N-acetylglucosamine)-L-ala-D-glu-meso-2,6-diaminopimeloyl-D-ala-D-ala -> 2 H+ + Two linked disacharide pentapeptide murein units (uncrosslinked, middle of chain) + 2 Undecaprenyl diphosphate | extracellular space | - | YP_001388812.1 | -
Murein crosslinking transpeptidase 1A:(A2pm->D-ala) (periplasm) | Two linked disacharide pentapeptide murein units (uncrosslinked, middle of chain) -> D-Alanine + Two disacharide linked murein units, pentapeptide crosslinked tetrapeptide (A2pm->D-ala) (middle of chain) | extracellular space | - | YP_001388727.1 or YP_001388812.1 | -
Murein D,D-carboxypeptidase (murein5px4p) (periplasm) | H2O + Two disacharide linked murein units, pentapeptide crosslinked tetrapeptide (A2pm->D-ala) (middle of chain) -> D-Alanine + Two disacharide linked murein units, tetrapeptide corsslinked tetrapeptide (A2pm->D-ala) (middle of chain) | extracellular space | 3.4.16.4 | YP_001387306.1 or YP_001387657.1 | -
Murein crosslinking transpeptidase 1B:(A2pm->A2pm) (periplasm) | Two linked disacharide pentapeptide murein units (uncrosslinked, middle of chain) -> D-Alanyl-D-alanine + Two disacharide linked murein units, pentapeptide corsslinked tripeptide (A2pm->A2pm) (middle of chain) | extracellular space | - | YP_001388812.1 | -
Murein D,D-carboxypeptidase (murein5p5p) (periplasm) | H2O + Two linked disacharide pentapeptide murein units (uncrosslinked, middle of chain) -> D-Alanine + Two linked disacharide pentapeptide and tetrapeptide murein units (uncrosslinked, middle of chain) | extracellular space | 3.4.16.4 | YP_001387306.1 or YP_001387657.1 | -
Murein D,D-carboxypeptidase (murein5p4p) (periplasm) | H2O + Two linked disacharide pentapeptide and tetrapeptide murein units (uncrosslinked, middle of chain) -> D-Alanine + Two linked disacharide tetrapeptide murein units (uncrosslinked, middle of chain) | extracellular space | 3.4.16.4 | YP_001387306.1 or YP_001387657.1 | -
Fatty-acid-CoA ligase (decanoate transport via vectoral Co-A coupling) | ATP [cytosol] + CoA [cytosol] + Decanoate (n-C10:0) [periplasm] + H+ [periplasm] -> AMP [cytosol] + Decanoyl-CoA (n-C10:0CoA) [cytosol] + H+ [cytosol] + Diphosphate [cytosol] | several | - | YP_001388296.1 or YP_001389017.1 | -
Fatty-acid-CoA thioesterase (decanoate) | Decanoyl-CoA (n-C10:0CoA) + H2O -> CoA + Decanoate (n-C10:0) + H+ | cytosol | 3.1.2.2 | - | -
Fatty-acid-CoA ligase (dodecanoate transport via vectoral Co-A coupling) | ATP [cytosol] + CoA [cytosol] + Dodecanoate (n-C12:0) [periplasm] + H+ [periplasm] -> AMP [cytosol] + Dodecanoyl-CoA (n-C12:0CoA) [cytosol] + H+ [cytosol] + Diphosphate [cytosol] | several | - | YP_001388296.1 or YP_001389017.1 | -
Fatty-acid-CoA ligase (tetradecanoate transport via vectoral Co-A coupling) | ATP [cytosol] + CoA [cytosol] + H+ [periplasm] + Tetradecanoate (n-C14:0) [periplasm] -> AMP [cytosol] + H+ [cytosol] + Diphosphate [cytosol] + Tetradecanoyl-CoA (n-C14:0CoA) [cytosol] | several | - | YP_001388296.1 or YP_001389017.1 | -
Fatty-acid-CoA thioesterase (tetradecanoate) | H2O + Tetradecanoyl-CoA (n-C14:0CoA) -> CoA + H+ + Tetradecanoate (n-C14:0) | cytosol | 3.1.2.2 | - | -
Fatty-acid-CoA ligase (tetradecenoate transport via vectoral Co-A coupling) | ATP [cytosol] + CoA [cytosol] + H+ [periplasm] + Tetradecenoate (n-C14:1) [periplasm] -> AMP [cytosol] + H+ [cytosol] + Diphosphate [cytosol] + Tetradecenoyl-CoA (n-C14:1CoA) [cytosol] | several | - | YP_001388296.1 or YP_001389017.1 | -
Fatty-acid-CoA thioesterase (tetradecenoate) | H2O + Tetradecenoyl-CoA (n-C14:1CoA) -> CoA + H+ + Tetradecenoate (n-C14:1) | cytosol | - | - | -
Fatty-acid-CoA ligase (hexadecanoate transport via vectoral Co-A coupling) | ATP [cytosol] + CoA [cytosol] + H+ [periplasm] + Hexadecanoate (n-C16:0) [periplasm] -> AMP [cytosol] + H+ [cytosol] + Palmitoyl-CoA (n-C16:0CoA) [cytosol] + Diphosphate [cytosol] | several | - | YP_001388296.1 or YP_001389017.1 | -
Fatty-acid-CoA thioesterase (hexadecanoate) | H2O + Palmitoyl-CoA (n-C16:0CoA) -> CoA + H+ + Hexadecanoate (n-C16:0) | cytosol | 3.1.2.22 | - | -
Fatty-acid-CoA ligase (hexadecenoate transport via vectoral Co-A coupling) | ATP [cytosol] + CoA [cytosol] + H+ [periplasm] + Hexadecenoate (n-C16:1) [periplasm] -> AMP [cytosol] + H+ [cytosol] + Hexadecenoyl-CoA (n-C16:1CoA) [cytosol] + Diphosphate [cytosol] | several | - | YP_001388296.1 or YP_001389017.1 | -
Fatty-acid-CoA thioesterase (hexadecenoate) | H2O + Hexadecenoyl-CoA (n-C16:1CoA) -> CoA + H+ + Hexadecenoate (n-C16:1) | cytosol | - | - | -
Fatty-acid-CoA ligase (octadecanoate transport via vectoral Co-A coupling) | ATP [cytosol] + CoA [cytosol] + H+ [periplasm] + Octadecanoate (n-C18:0) [periplasm] -> AMP [cytosol] + H+ [cytosol] + Diphosphate [cytosol] + Stearoyl-CoA (n-C18:0CoA) [cytosol] | several | - | YP_001388296.1 or YP_001389017.1 | -
Fatty-acid-CoA thioesterase (octadecanoate) | H2O + Stearoyl-CoA (n-C18:0CoA) -> CoA + H+ + Octadecanoate (n-C18:0) | cytosol | 3.1.2.2 | - | -
Fatty-acid-CoA ligase (octadecenoate transport via vectoral Co-A coupling) | ATP [cytosol] + CoA [cytosol] + H+ [periplasm] + Octadecenoate (n-C18:1) [periplasm] -> AMP [cytosol] + H+ [cytosol] + Octadecenoyl-CoA (n-C18:1CoA) [cytosol] + Diphosphate [cytosol] | several | - | YP_001388296.1 or YP_001389017.1 | -
Fatty-acid-CoA thioesterase (octadecenoate) | H2O + Octadecenoyl-CoA (n-C18:1CoA) -> CoA + H+ + Octadecenoate (n-C18:1) | cytosol | - | - | -
Fatty-acid-CoA ligase (hexanoate transport via vectoral Co-A coupling) | ATP [cytosol] + CoA [cytosol] + H+ [periplasm] + Hexanoate (n-C6:0) [periplasm] -> AMP [cytosol] + H+ [cytosol] + Hexanoyl-CoA (n-C6:0CoA) [cytosol] + Diphosphate [cytosol] | several | - | YP_001388296.1 or YP_001389017.1 | -
Fatty-acid-CoA thioesterase (hexanoate) | H2O + Hexanoyl-CoA (n-C6:0CoA) -> CoA + H+ + Hexanoate (n-C6:0) | cytosol | - | - | -
Fatty-acid-CoA ligase (octanoate transport via vectoral Co-A coupling) | ATP [cytosol] + CoA [cytosol] + H+ [periplasm] + Octanoate (n-C8:0) [periplasm] -> AMP [cytosol] + H+ [cytosol] + Octanoyl-CoA (n-C8:0CoA) [cytosol] + Diphosphate [cytosol] | several | - | YP_001388296.1 or YP_001389017.1 | -
Fatty-acid-CoA thioesterase (octanoate) | H2O + Octanoyl-CoA (n-C8:0CoA) -> CoA + H+ + Octanoate (n-C8:0) | cytosol | - | - | -
Glucosamine-1-phosphate N-acetyltransferase | Acetyl-CoA + D-Glucosamine 1-phosphate -> N-Acetyl-D-glucosamine 1-phosphate + CoA + H+ | cytosol | 2.3.1.157 | YP_001389267.1 | -
UDP-N-acetylglucosamine diphosphorylase | N-Acetyl-D-glucosamine 1-phosphate + H+ + UTP -> Diphosphate + UDP-N-acetyl-D-glucosamine | cytosol | 2.7.7.23 | YP_001389267.1 | -
UDP-N-acetylglucosamine 1-carboxyvinyltransferase | Phosphoenolpyruvate + UDP-N-acetyl-D-glucosamine -> Phosphate + UDP-N-acetyl-3-O-(1-carboxyvinyl)-D-glucosamine | cytosol | 2.5.1.7 | YP_001386118.1 or YP_001389287.1 | -
UDP-N-acetylenolpyruvoylglucosamine reductase | H+ + NADPH + UDP-N-acetyl-3-O-(1-carboxyvinyl)-D-glucosamine -> NADP+ + UDP-N-acetylmuramate | cytosol | 1.3.1.98 | YP_001389101.1 | -
UDP-N-acetylmuramoyl-L-alanine synthetase | L-Alanine + ATP + UDP-N-acetylmuramate -> ADP + H+ + Phosphate + UDP-N-acetylmuramoyl-L-alanine | cytosol | 6.3.2.8 | YP_001389270.1 | -
UDP-N-acetylmuramoyl-L-alanyl-D-glutamate synthetase | ATP + D-Glutamate + UDP-N-acetylmuramoyl-L-alanine -> ADP + H+ + Phosphate + UDP-N-acetylmuramoyl-L-alanyl-D-glutamate | cytosol | 6.3.2.9 | YP_001389239.1 | -
UDP-N-acetylmuramoyl-L-alanyl-D-glutamyl-meso-2,6-diaminopimelate synthetase | Meso-2,6-Diaminoheptanedioate + ATP + UDP-N-acetylmuramoyl-L-alanyl-D-glutamate -> ADP + H+ + Phosphate + UDP-N-acetylmuramoyl-L-alanyl-D-gamma-glutamyl-meso-2,6-diaminopimelate | cytosol | 6.3.2.13 | YP_001386362.1 or YP_001387358.1 | -
Alpha-D-glucose cytidylyltransferase | CTP + D-Glucose 1-phosphate + H+ <-> Diphosphate + CDP-glucose | cytosol | 2.7.7.33 | YP_001388430.1 | -
CDP glucose 4 6 dehydratase | CDP-glucose -> H2O + CDP-4-dehydro-6-deoxy-D-glucose | cytosol | 4.2.1.45 | - | -
CDP 4 dehydro 6 deoxyglucose reductase | H+ + NADH + CDP-4-dehydro-6-deoxy-D-glucose -> H2O + NAD+ + CDP-4-dehydro-3-6-dideoxy-D-glucose | cytosol | - | - | -
CDP abequose synthase | H+ + NADH + CDP-4-dehydro-3-6-dideoxy-D-glucose -> NAD+ + CDP-abequose | cytosol | - | - | -
Abequosyl transferase | CDP-abequose + Undecaprenyl diphosphate galactose-rhamnose-mannose -> CDP + H+ + Undecaprenyl diphosphate galactose-rhamnose-mannose-abequose | cytosol | - | - | -
O-antigen Acetyl-Transferase | Acetyl-CoA + Undecaprenyl diphosphate galactose-rhamnose-mannose-abequose -> CoA + Undecaprenyl diphosphate galactose-rhamnose-mannose-abequose-acetyl | cytosol | - | - | -
Glucose-1-phosphate thymidylyltransferase | DTTP + D-Glucose 1-phosphate + H+ -> DTDPglucose + Diphosphate | cytosol | 2.7.7.24 | YP_001388430.1 | -
DTDPglucose 4,6-dehydratase | DTDPglucose -> DTDP-4-dehydro-6-deoxy-D-glucose + H2O | cytosol | 4.2.1.46 | YP_001387848.1 or YP_001388021.1 or YP_001388436.1 or YP_001388437.1 | -
DTDP-4-dehydrorhamnose 3,5-epimerase | DTDP-4-dehydro-6-deoxy-D-glucose -> DTDP-4-dehydro-6-deoxy-L-mannose | cytosol | 5.1.3.13 | YP_001388427.1 | -
DTDP-4-dehydrorhamnose reductase | DTDP-4-dehydro-6-deoxy-L-mannose + H+ + NADPH -> DTDP-L-rhamnose + NADP+ | cytosol | 1.1.1.133 | - | -
Rhamnosyl transferase | DTDP-L-rhamnose + Undecaprenyl diphosphate galactose -> DTDP + H+ + Undecaprenyl diphosphate galactose-rhamnose | cytosol | - | - | -
Mannosyl transferase | GDP-D-mannose + Undecaprenyl diphosphate galactose-rhamnose -> GDP + H+ + Undecaprenyl diphosphate galactose-rhamnose-mannose | cytosol | - | - | -
UTP-glucose-1-phosphate uridylyltransferase (irreversible) | D-Glucose 1-phosphate + H+ + UTP -> Diphosphate + UDPglucose | cytosol | 2.7.7.9 | YP_001387847.1 or YP_001388843.1 | -
UDPglucose 6-dehydrogenase | H2O + 2 NAD+ + UDPglucose -> 3 H+ + 2 NADH + UDP-D-glucuronate | cytosol | 1.1.1.22 | YP_001388837.1 | -
Glutamine-fructose-6-phosphate transaminase | D-Fructose 6-phosphate + L-Glutamine -> D-Glucosamine 6-phosphate + L-Glutamate | cytosol | 2.6.1.16 | YP_001389134.1 | -
Phosphoglucosamine mutase | D-Glucosamine 1-phosphate <-> D-Glucosamine 6-phosphate | cytosol | 5.4.2.10 | YP_001389144.1 | -
Glutamate racemase | D-Glutamate <-> L-Glutamate | cytosol | 5.1.1.3 | YP_001389284.1 | -
Mannose-1-phosphate guanylyltransferase (GDP) | GDP + H+ + D-Mannose 1-phosphate -> GDP-D-mannose + Phosphate | cytosol | 2.7.7.22 | YP_001386061.1 or YP_001388835.1 | -
Murein D,D-carboxypeptidase (murein5p3p) (periplasm) | H2O + Two linked disacharide pentapeptide and tripeptide murein units (uncrosslinked, middle of chain) -> D-Alanine + Two linked disacharide tetrapeptide and tripeptide murein units (uncrosslinked, middle of chain) | extracellular space | 3.4.16.4 | YP_001387306.1 or YP_001387657.1 | -
Undecaprenyl-diphosphatase | H2O + Undecaprenyl diphosphate -> H+ + Phosphate + Undecaprenyl phosphate | cytosol | - | YP_001386303.1 or YP_001386365.1 or YP_001389132.1 | -
Undecaprenol-phosphate galactosephosphotransferase | 2 H+ + Undecaprenyl phosphate + UDPgalactose -> UMP + Undecaprenyl diphosphate galactose | cytosol | - | - | -

Genes: YP_001389316.1, YP_001386459.1, YP_001387545.1, YP_001389319.1, YP_001386652.1, YP_001388297.1, YP_001389318.1, YP_001388296.1, YP_001386411.1, YP_001389321.1, YP_001389017.1, YP_001389267.1, YP_001388430.1, YP_001387847.1, YP_001388843.1, YP_001389134.1, YP_001389284.1, YP_001386061.1, YP_001388835.1, YP_001388727.1, YP_001388812.1, YP_001387306.1, YP_001387657.1, YP_001387360.1, YP_001389144.1, YP_001388427.1, YP_001387848.1, YP_001388021.1, YP_001388436.1, YP_001388437.1, YP_001386362.1, YP_001387358.1, YP_001387363.1, YP_001386118.1, YP_001389287.1, YP_001386086.1, YP_001388473.1, YP_001389239.1, YP_001389270.1, YP_001389101.1, YP_001386303.1, YP_001386365.1, YP_001389132.1, YP_001388837.1, YP_001387359.1

Subsystem: Cell Envelope Biosynthesis